Lactobacillus plantarum AY01 (Tjmoutinho/Lactobacillus): Lysine biosynthesis
Organism: Lactiplantibacillus plantarum AY01
7 reactions and 4 genes.
The model file names no subsystems; reactions are grouped by the subsystem or pathway that their identifiers have in BiGG, VMH, KEGG or MetaCyc, so a group may be only a fragment of its pathway.

- H2O + N-acetyl-LL-2,6-diaminopimelate <=> Acetate + LL-2,6-Diaminopimelate in the cytosol. N6-Acetyl-LL-2,6-diaminoheptanedioate amidohydrolase (EC 3.5.1.47), encoded by 1358413_._3_._peg_._2876.
- LL-2,6-Diaminopimelate <=> meso-2,6-Diaminopimelate in the cytosol. LL-2,6-Diaminoheptanedioate 2-epimerase (EC 5.1.1.7), encoded by 1358413_._3_._peg_._2436.
- H+ + meso-2,6-Diaminopimelate <=> CO2 + L-Lysine in the cytosol. meso-2,6-diaminoheptanedioate carboxy-lyase (L-lysine-forming) (EC 4.1.1.20), encoded by 1358413_._3_._peg_._1717.
- ATP + meso-2,6-Diaminopimelate + UDP-N-acetylmuramoyl-L-alanyl-D-glutamate => ADP + Phosphate + H+ + UDP-N-acetylmuramoyl-L-alanyl-D-gamma-glutamyl-meso-2-6-diaminopimelate in the cytosol. UDP-N-acetylmuramoyl-L-alanyl-D-glutamate:(L)-meso-2,6-diaminoheptanedioate gamma-ligase (ADP-forming) (EC 6.3.2.13), no gene assigned.
- ATP + Ala-Ala + UDP-N-acetylmuramoyl-L-alanyl-D-gamma-glutamyl-meso-2-6-diaminopimelate => ADP + Phosphate + H+ + UDP-N-acetylmuramoyl-L-alanyl-D-glutamyl-6-carboxy-L-lysyl-D-alanyl- D-alanine in the cytosol. UDP-N-acetylmuramoyl-L-alanyl-D-glutamyl-meso-2,6-diaminoheptanedioate:D-alanyl-D-alanine ligase(ADP-forming) (EC 6.3.2.10, 6.3.2.15), no gene assigned.
- L-2-Amino-6-oxopimelate => H2O + H+ + tetrahydrodipicolinate in the cytosol. rxn03012 (EC 3.5.99.-), no gene assigned.
- H2O + Acetyl-CoA + tetrahydrodipicolinate <=> CoA + L-2-Acetamido-6-oxopimelate in the cytosol. Acetyl-CoA:L-2,3,4,5-tetrahydrodipicolinate N2-acetyltransferase (EC 2.3.1.89), encoded by 1358413_._3_._peg_._2877.

Genes: 1358413_._3_._peg_._2877, 1358413_._3_._peg_._2436, 1358413_._3_._peg_._2876, 1358413_._3_._peg_._1717